pyridoxal 5'-phosphate salvage I in an organism or community that the file does not name
Subsystem of CFT073 (PaulineGHG/aucomana), a genome-scale metabolic model of an organism or community that the file does not name. It holds 5 reactions and 3 genes.

reaction | equation | compartment | EC | gene rule | PMID
Pyridoxamine kinase | ATP + pyridoxine -> H+ + ADP + pyridoxine 5'-phosphate | cytosol | - | (c2028) or (c2953) | -
Pyridoxamine 5'-phosphate oxidase | dioxygen + pyridoxine 5'-phosphate -> hydrogen peroxide + pyridoxal 5'-phosphate | cytosol | - | c2030 | -
Pyridoxamine kinase | ATP + pyridoxamine -> H+ + ADP + pyridoxamine 5'-phosphate | cytosol | - | (c2953) or (c2028) | -
Pyridoxamine 5'-phosphate oxidase | dioxygen + H2O + pyridoxamine 5'-phosphate -> ammonium + hydrogen peroxide + pyridoxal 5'-phosphate | cytosol | - | c2030 | -
Pyridoxamine kinase | pyridoxal + ATP -> ADP + pyridoxal 5'-phosphate + H+ | cytosol | - | (c2028) or (c2953) | -